A KEGG organism pathway
Organism: Aggregatibacter aphrophilus NJ8700 (Prokaryotes > Bacteria > other Gammaproteobacteria > Aggregatibacter)
Projected from a reference pathway through KEGG orthologs, so not all of it need apply to this organism.

## Reactions
- Nicotinate D-ribonucleotide <=> Deamino-NAD+. ATP + Nicotinate D-ribonucleotide <=> Diphosphate + Deamino-NAD+ (R03005, EC 2.7.7.1). Catalysed by HTH-type transcriptional regulator, transcriptional repressor of NAD biosynthesis genes: NT05HA_1755.
- Nicotinate D-ribonucleotide => Nicotinate D-ribonucleoside. Nicotinate D-ribonucleotide + H2O <=> Nicotinate D-ribonucleoside + Orthophosphate (R03346, EC 3.1.3.5). Catalysed by 5'/3'-nucleotidase: NT05HA_1954; 5'-nucleotidase / UDP-sugar diphosphatase: NT05HA_2006.
- Nicotinate D-ribonucleoside <=> Nicotinate. Nicotinate D-ribonucleoside + Orthophosphate <=> Nicotinate + alpha-D-Ribose 1-phosphate + H+ (R02295, EC 2.4.2.1). Catalysed by purine-nucleoside phosphorylase: NT05HA_1682.
- Deamino-NAD+ => Nicotinate D-ribonucleotide. Deamino-NAD+ + H2O <=> AMP + Nicotinate D-ribonucleotide (R03004, EC 3.6.1.22, 3.6.1.9). Catalysed by NAD+ diphosphatase: NT05HA_1811; nucleoside triphosphate diphosphatase: NT05HA_1791.
- NAD+ => Nicotinamide D-ribonucleotide. NAD+ + H2O <=> AMP + Nicotinamide D-ribonucleotide (R00103, EC 3.6.1.22, 3.6.1.9). Catalysed by NAD+ diphosphatase: NT05HA_1811; nucleoside triphosphate diphosphatase: NT05HA_1791.
- Nicotinamide D-ribonucleotide <=> NAD+. ATP + Nicotinamide D-ribonucleotide <=> Diphosphate + NAD+ (R00137, EC 2.7.7.1). Catalysed by HTH-type transcriptional regulator, transcriptional repressor of NAD biosynthesis genes: NT05HA_1755.
- NAD+ => NADP+. ATP + NAD+ <=> ADP + NADP+ (R00104, EC 2.7.1.23). Catalysed by NAD+ kinase: NT05HA_1272.
- NAD+ => Nicotinamide. NAD+ + Histone N6-acetyl-L-lysine + H2O <=> Nicotinamide + Histone-L-lysine + O-Acetyl-ADP-ribose + H+ (R10633, EC 2.3.1.286). Catalysed by NAD-dependent protein deacetylase/lipoamidase: NT05HA_0270.
- NAD+ => Nicotinamide. NAD+ + Protein N6-acetyl-L-lysine + H2O <=> Nicotinamide + Protein lysine + O-Acetyl-ADP-ribose + H+ (R10634, EC 2.3.1.286). Catalysed by NAD-dependent protein deacetylase/lipoamidase: NT05HA_0270.
- NAD+ <=> NADP+. NADPH + NAD+ + H+ <=> NADP+ + NADH + H+ (R13176, EC 7.1.1.1). Catalysed by proton-translocating NAD(P)+ transhydrogenase subunit alpha: NT05HA_0973; proton-translocating NAD(P)+ transhydrogenase subunit beta: NT05HA_0972.
- Nicotinamide D-ribonucleotide <=> Nicotinamide. Nicotinamide D-ribonucleotide + Diphosphate <=> Nicotinamide + 5-Phospho-alpha-D-ribose 1-diphosphate (R01271, EC 2.4.2.12). Catalysed by nicotinamide phosphoribosyltransferase: NT05HA_0145.
- Nicotinamide D-ribonucleotide => Nicotinamide-beta-riboside. Nicotinamide D-ribonucleotide + H2O <=> Nicotinamide-beta-riboside + Orthophosphate (R02323, EC 3.1.3.5). Catalysed by 5'/3'-nucleotidase: NT05HA_1954; 5'-nucleotidase / UDP-sugar diphosphatase: NT05HA_2006.
- Nicotinamide-beta-riboside <=> Nicotinamide. Nicotinamide-beta-riboside + Orthophosphate <=> Nicotinamide + alpha-D-Ribose 1-phosphate (R02294, EC 2.4.2.1). Catalysed by purine-nucleoside phosphorylase: NT05HA_1682.
- Nicotinamide-beta-riboside => Nicotinamide D-ribonucleotide. ATP + Nicotinamide-beta-riboside <=> ADP + Nicotinamide D-ribonucleotide (R02324, EC 2.7.1.22). Catalysed by HTH-type transcriptional regulator, transcriptional repressor of NAD biosynthesis genes: NT05HA_1755.

Name of this pathway: Nicotinate and nicotinamide metabolism - Aggregatibacter aphrophilus NJ8700
KEGG pathway aap00760
Class: Metabolism > Metabolism of cofactors and vitamins
